Cardiolipin Biosynthesis CL(14:0/22:0/22:0/22:0) (SMP0096974, PW097997)

Organism: Drosophila melanogaster
Category: Metabolite Pathway / Metabolic

Summary
Cardiolipin (CL) is an important component of the inner mitochondrial membrane where it constitutes about 20% of the total lipid composition. It is essential for the optimal function of numerous enzymes that are involved in mitochondrial energy metabolism (Wikipedia). Cardiolipin biosynthesis occurs mainly in the mitochondria, but there also exists an alternative synthesis route for CDP-diacylglycerol that takes place in the endoplasmic reticulum. This second route may supplement this pathway. All membrane-localized enzymes are coloured dark green in the image. First, dihydroxyacetone phosphate (or glycerone phosphate) from glycolysis is used by the cytosolic enzyme glycerol-3-phosphate dehydrogenase [NAD(+)] to synthesize sn-glycerol 3-phosphate. Second, the mitochondrial outer membrane enzyme glycerol-3-phosphate acyltransferase esterifies an acyl-group to the sn-1 position of sn-glycerol 3-phosphate to form 1-acyl-sn-glycerol 3-phosphate (lysophosphatidic acid or LPA). Third, the enzyme 1-acyl-sn-glycerol-3-phosphate acyltransferase converts LPA into phosphatidic acid (PA or 1,2-diacyl-sn-glycerol 3-phosphate) by esterifying an acyl-group to the sn-2 position of the glycerol backbone. PA is then transferred to the inner mitochondrial membrane to continue cardiolipin synthesis. Fourth, magnesium-dependent phosphatidate cytidylyltransferase catalyzes the conversion of PA into CDP-diacylglycerol. Fifth, CDP-diacylglycerol--glycerol-3-phosphate 3-phosphatidyltransferase synthesizes phosphatidylglycerophosphate (PGP). Sixth, phosphatidylglycerophosphatase and protein-tyrosine phosphatase dephosphorylates PGP to form phosphatidylglycerol (PG). Last, cardiolipin synthase catalyzes the synthesis of cardiolipin by transferring a phosphatidyl group from a second CDP-diacylglycerol to PG. It requires a divalent metal cation cofactor.

Steps
1. NADH + Dihydroxyacetone phosphate + Hydrogen Ion => NAD + Glycerol 3-phosphate; catalyst: Glycerol-3-phosphate dehydrogenase [NAD(+)], cytoplasmic (Gpdh)
2. Tetradecanoyl-CoA + Glycerol 3-phosphate => Coenzyme A + LPA(14:0/0:0); catalyst: BcDNA.GH07066 (mino)
3. LPA(14:0/0:0) + Docosanoyl-CoA => Coenzyme A + PA(14:0/22:0); catalyst: 1-acyl-sn-glycerol-3-phosphate acyltransferase (Agpat1)
4. Transport: PA(14:0/22:0) [Mitochondrial Outer Membrane] => PA(14:0/22:0) [Mitochondrial Inner Membrane]
5. Cytidine triphosphate + PA(14:0/22:0) => CDP-DG(14:0/22:0) + Pyrophosphate; catalyst: Phosphatidate cytidylyltransferase (CdsA-RA); EC 2.7.7.41
6. CDP-DG(14:0/22:0) + Glycerol 3-phosphate => Cytidine monophosphate + PGP(14:0/22:0); catalyst: CDP-diacylglycerol--glycerol-3-phosphate 3-phosphatidyltransferase (PL D); EC 2.7.8.5
7. Water + PGP(14:0/22:0) => PG(14:0/22:0) + Phosphate; catalyst: Phosphatidylglycerophosphatase and protein-tyrosine phosphatase 1 (PTPMT1)
8. PG(14:0/22:0) + CDP-DG(22:0/22:0) => Cytidine monophosphate + CL(14:0/22:0/22:0/22:0); catalyst: Probable cardiolipin synthase (CMP-forming) (CLS)

Linked pathways
Glycolysis via Dihydroxyacetone phosphate

Proteins
Phosphatidate cytidylyltransferase (CdsA-RA, B6IDT4); BcDNA.GH07066 (mino, Q9Y137); 1-acyl-sn-glycerol-3-phosphate acyltransferase (Agpat1, Q9VYJ4); Glycerol-3-phosphate dehydrogenase [NAD(+)], cytoplasmic (Gpdh, Q9VML0); CDP-diacylglycerol--glycerol-3-phosphate 3-phosphatidyltransferase (PL D, Q9VE36); Phosphatidylglycerophosphatase and protein-tyrosine phosphatase 1 (PTPMT1, Q9VCI6); Probable cardiolipin synthase (CMP-forming) (CLS, Q9VBN4)

Metabolites
CDP-DG(14:0/22:0); CDP-DG(22:0/22:0); CL(14:0/22:0/22:0/22:0); Coenzyme A; Cytidine monophosphate; Cytidine triphosphate; Dihydroxyacetone phosphate; Docosanoyl-CoA; Glycerol 3-phosphate; Hydrogen Ion; LPA(14:0/0:0); NAD; NADH; PA(14:0/22:0); PG(14:0/22:0); PGP(14:0/22:0); Phosphate; Pyrophosphate; Tetradecanoyl-CoA; Water

References
PMID 21676256, PMID 22409430, PMID 21985965, PMID 10731132, PMID 12537568, PMID 12537572